Starch and sucrose metabolism - Salmonella enterica subsp. enterica serovar Javiana
KEGG pathway senj00500
Organism: Salmonella enterica subsp. enterica serovar Javiana (Prokaryotes > Bacteria > Enterobacteria > Salmonella)
Derived from the reference map by orthology, which does not show that the pathway is active here.
Class: Metabolism > Carbohydrate metabolism

Trehalose biosynthesis, D-glucose-1P => trehalose (module M00565, complete in this genome):
Step 1: D-Glucose 1-phosphate => ADP-glucose. ATP + D-Glucose 1-phosphate <=> Diphosphate + ADP-glucose (R00948, EC 2.7.7.27). Catalysed by glucose-1-phosphate adenylyltransferase: glgC (CFSAN001992_15950).
Step 2: ADP-glucose => Amylose. ADP-glucose + Amylose <=> ADP + Amylose (R02421, EC 2.4.1.21). Catalysed by starch synthase: glgA (CFSAN001992_15955).
Step 3: Amylose <=> Starch (R02110, EC 2.4.1.18). Catalysed by 1,4-alpha-glucan branching enzyme: CFSAN001992_15940.
Step 4: Starch => Maltodextrin. Starch + n H2O <=> (n+1) Maltodextrin (R11261, EC 3.2.1.68). Catalysed by isoamylase: CFSAN001992_03765.
Step 5: Maltodextrin <=> 1-alpha-D-[(1->4)-alpha-D-Glucosyl](n-1)-alpha-D-glucopyranoside (R01824, EC 5.4.99.15). Catalysed by (1->4)-alpha-D-glucan 1-alpha-D-glucosylmutase: CFSAN001992_03760.
Step 6: 1-alpha-D-[(1->4)-alpha-D-Glucosyl](n-1)-alpha-D-glucopyranoside => alpha,alpha-Trehalose. 1-alpha-D-[(1->4)-alpha-D-Glucosyl](n-1)-alpha-D-glucopyranoside + H2O <=> alpha,alpha-Trehalose + Maltodextrin (R11256, EC 3.2.1.141). Catalysed by maltooligosyltrehalose trehalohydrolase: CFSAN001992_03755.

Glycogen degradation, glycogen => glucose-6P (module M00855, complete in this genome):
Step 1: Starch => D-Glucose 1-phosphate. Starch + Orthophosphate <=> Amylose + D-Glucose 1-phosphate (R02111, EC 2.4.1.1). Catalysed by glycogen phosphorylase: CFSAN001992_15960, CFSAN001992_16010; 4-alpha-glucanotransferase: malQ (CFSAN001992_16015); glycogen debranching enzyme: CFSAN001992_15945.
Step 2: D-Glucose 1-phosphate <=> D-Glucose 6-phosphate (R08639, EC 5.4.2.2). Catalysed by phosphoglucomutase: CFSAN001992_07905.

Further reactions:
- D-Glucose 1-phosphate => UDP-glucose. UTP + D-Glucose 1-phosphate <=> Diphosphate + UDP-glucose (R00289, EC 2.7.7.9). Catalysed by UTP--glucose-1-phosphate uridylyltransferase: CFSAN001992_00935, CFSAN001992_02700.
- D-Glucose 1-phosphate => CDP-glucose. CTP + D-Glucose 1-phosphate <=> Diphosphate + CDP-glucose (R00956, EC 2.7.7.33). Catalysed by glucose-1-phosphate cytidylyltransferase: CFSAN001992_00965.
- alpha,alpha-Trehalose => D-Glucose. alpha,alpha-Trehalose + H2O <=> 2 D-Glucose (R00010, EC 3.2.1.28). Catalysed by alpha,alpha-trehalase: treA (CFSAN001992_02490), treF (CFSAN001992_15625).
- D-Glucose 6-phosphate <=> D-Fructose 6-phosphate (R00771, EC 5.3.1.9). Catalysed by glucose-6-phosphate isomerase: pgi (CFSAN001992_12780).
- UDP-glucose + D-Glucose 6-phosphate => alpha,alpha'-Trehalose 6-phosphate. UDP-glucose + alpha-D-Glucose 6-phosphate <=> UDP + alpha,alpha'-Trehalose 6-phosphate (R02737, EC 2.4.1.15). Catalysed by trehalose 6-phosphate synthase: CFSAN001992_01795.
- alpha,alpha'-Trehalose 6-phosphate => D-Glucose + D-Glucose 6-phosphate. H2O + alpha,alpha'-Trehalose 6-phosphate <=> D-Glucose + D-Glucose 6-phosphate (R00837, EC 3.2.1.93). Catalysed by trehalose-6-phosphate hydrolase: CFSAN001992_11705.
- alpha,alpha'-Trehalose 6-phosphate => alpha,alpha-Trehalose. alpha,alpha'-Trehalose 6-phosphate + H2O <=> alpha,alpha-Trehalose + Orthophosphate (R02778, EC 3.1.3.12). Catalysed by trehalose 6-phosphate phosphatase: CFSAN001992_01790.
- alpha,alpha-Trehalose => alpha,alpha'-Trehalose 6-phosphate. alpha,alpha-Trehalose + Protein N(pi)-phospho-L-histidine <=> alpha,alpha'-Trehalose 6-phosphate + Protein histidine (R02780, EC 2.7.1.201). Catalysed by sugar PTS system EIIA component: CFSAN001992_21405; trehalose PTS system EIIBC or EIIBCA component: CFSAN001992_11700.
- Cellobiose => D-Glucose. Cellobiose + H2O <=> 2 D-Glucose (R00306, EC 3.2.1.21). Catalysed by beta-glucosidase: CFSAN001992_00530.
- Cellobiose => 6-Phospho-beta-D-glucosyl-(1,4)-D-glucose. Protein N(pi)-phospho-L-histidine + Cellobiose <=> Protein histidine + 6-Phospho-beta-D-glucosyl-(1,4)-D-glucose (R11172, EC 2.7.1.205). Catalysed by cellobiose PTS system EIIA component: CFSAN001992_05025; cellobiose PTS system EIIB component: CFSAN001992_05035; cellobiose PTS system EIIC component: CFSAN001992_05030.
- 6-Phospho-beta-D-glucosyl-(1,4)-D-glucose => D-Glucose 6-phosphate + D-Glucose. 6-Phospho-beta-D-glucosyl-(1,4)-D-glucose + H2O <=> D-Glucose + D-Glucose 6-phosphate (R00839, EC 3.2.1.86). Catalysed by 6-phospho-beta-glucosidase: CFSAN001992_05015; 6-phospho-beta-glucosidase: CFSAN001992_14770, CFSAN001992_18310.
- Cellodextrin => Cellobiose + D-Glucose. Cellodextrin + (n-2) H2O <=> (n-2) D-Glucose + Cellobiose (R02887, EC 3.2.1.21). Catalysed by beta-glucosidase: CFSAN001992_00530.
- Starch <=> Dextrin + Maltose (R02112, EC 3.2.1.1). Catalysed by alpha-amylase: CFSAN001992_01640, malS (CFSAN001992_15325).
- Maltose => D-Glucose. Maltose + H2O <=> 2 D-Glucose (R00028, EC 3.2.1.20). Catalysed by alpha-glucosidase: CFSAN001992_09180.
- Maltose => Maltose 6'-phosphate. Protein N(pi)-phospho-L-histidine + Maltose <=> Protein histidine + Maltose 6'-phosphate (R04111, EC 2.7.1.208). Catalysed by sugar PTS system EIIA component: CFSAN001992_21405; maltose/glucose PTS system EIICB component: CFSAN001992_04260.
- Maltose => D-Glucose + Amylose. Amylose + n D-Glucose <=> n Maltose (R05196, EC 2.4.1.25). Catalysed by 4-alpha-glucanotransferase: malQ.
- Maltodextrin => Maltose. Maltodextrin + H2O <=> Maltose (R11262, EC 3.2.1.1). Catalysed by alpha-amylase: CFSAN001992_01640, malS.
- Sucrose => D-Glucose + D-Fructose. Sucrose + H2O <=> D-Fructose + D-Glucose (R00801, EC 3.2.1.20). Catalysed by alpha-glucosidase: CFSAN001992_09180.
- D-Fructose => D-Fructose 6-phosphate. ATP + D-Fructose <=> ADP + D-Fructose 6-phosphate (R00760, EC 2.7.1.4). Catalysed by fructokinase: CFSAN001992_09230.
- Sucrose => Sucrose 6-phosphate. Sucrose + Protein N(pi)-phospho-L-histidine <=> Sucrose 6-phosphate + Protein histidine (R00811, EC 2.7.1.211). Catalysed by sucrose PTS system EIIBCA or EIIBC component: CFSAN001992_20690.
- UDP-glucose => Cellulose. UDP-glucose + Cellulose <=> UDP + Cellulose (R02889, EC 2.4.1.12). Catalysed by cellulose synthase (UDP-forming): bcsA (CFSAN001992_15540).
- beta-D-Glucoside => D-Glucose. beta-D-Glucoside + H2O <=> D-Glucose + ROH (R03527, EC 3.2.1.21). Catalysed by beta-glucosidase: CFSAN001992_00530.

Modules complete in this genome:
- Trehalose biosynthesis, D-glucose-1P => trehalose (M00565)
- Glycogen degradation, glycogen => glucose-6P (M00855)
- Glycogen biosynthesis, glucose-1P => glycogen/starch (M00854)
